One subsystem of KBase model GCF_000092865.1, a genome-scale metabolic model of Cellulomonas flavigena DSM 20109: 13 reactions and 10 genes.
The model file names no subsystems; reactions are grouped by the subsystem or pathway that their identifiers have in BiGG, VMH, KEGG or MetaCyc, so a group may be only a fragment of its pathway.

reaction | equation | compartment | EC | gene rule | PMID
dimethyallyl diphosphate:NADP+ oxidoreductase | NADPH + H+ + 1-Hydroxy-2-methyl-2-butenyl 4-diphosphate => H2O + NADP + DMAPP | cytosol | 1.17.1.2 | CFLA_RS04880 | -
Isopentenyl-diphosphate delta3-delta2-isomerase | Isopentenyldiphosphate <=> DMAPP | cytosol | 5.3.3.2 | CFLA_RS15390 | -
Dimethylallyl-diphosphate:isopentenyl-diphosphate | Isopentenyldiphosphate + DMAPP => PPi + H+ + Geranyldiphosphate | cytosol | 2.5.1.1 | CFLA_RS10435 and CFLA_RS19160 and CFLA_RS02640 | -
Geranyl-diphosphate:isopentenyl-diphosphate geranyltrans-transferase | Isopentenyldiphosphate + Geranyldiphosphate => PPi + H+ + Farnesyldiphosphate | cytosol | 2.5.1.10 | CFLA_RS13665 or (CFLA_RS10435 and CFLA_RS19160 and CFLA_RS02640) | -
trans,trans-Farnesyl-diphosphate:isopentenyl-diphosphate farnesyltranstransferase | Isopentenyldiphosphate + Farnesyldiphosphate => PPi + H+ + Geranylgeranyl diphosphate | cytosol | 2.5.1.29 | CFLA_RS19160 or CFLA_RS13665 or (CFLA_RS10435 and CFLA_RS19160 and CFLA_RS02640) | -
Undecaprenyl diphosphate synthase | 8 Isopentenyldiphosphate + Farnesyldiphosphate => 8 PPi + 8 H+ + Bactoprenyl diphosphate | cytosol | 2.5.1.31 | - | -
1-Deoxy-D-xylulose-5-phosphate isomeroreductase | NADP + 2-C-methyl-D-erythritol4-phosphate <=> NADPH + H+ + 1-deoxy-D-xylulose5-phosphate | cytosol | 1.1.1.267 | CFLA_RS07530 | -
1-hydroxy-2-methyl-2-(E)-butenyl 4-diphosphate reductase (dmpp) | NADH + H+ + 1-Hydroxy-2-methyl-2-butenyl 4-diphosphate => H2O + NAD + DMAPP | cytosol | 1.17.1.2 | CFLA_RS04880 | -
isopentenyl-diphosphate:NAD+ oxidoreductase | NADH + H+ + 1-Hydroxy-2-methyl-2-butenyl 4-diphosphate => H2O + NAD + Isopentenyldiphosphate | cytosol | 1.17.1.2 | CFLA_RS04880 | -
CTP: 2-C-Methyl-D-erythritol 4-phosphate cytidylyltransferase | CTP + 2-C-methyl-D-erythritol4-phosphate <=> PPi + 4--cytidine5-diphospho-2-C-methyl-D-erythritol | cytosol | 2.7.7.60 | CFLA_RS03340 | -
ATP:4-(Cytidine 5'-diphospho)-2-C-methyl-D-erythritol 2-phosphotransferase | ATP + 4--cytidine5-diphospho-2-C-methyl-D-erythritol <=> ADP + H+ + 2-phospho-4--cytidine5-diphospho-2-C-methyl-D-erythritol | cytosol | 2.7.1.148 | CFLA_RS04295 | -
2-Phospho-4-(cytidine 5'-diphospho)-2-C-methyl-D-erythritol CMP-lyase (cyclizing) | 2-phospho-4--cytidine5-diphospho-2-C-methyl-D-erythritol <=> CMP + 2-C-methyl-D-erythritol2-4-cyclodiphosphate | cytosol | 4.6.1.12 | CFLA_RS03345 | -
isopentenyl-diphosphate:NAD(P)+ oxidoreductase | NADPH + H+ + 1-Hydroxy-2-methyl-2-butenyl 4-diphosphate => H2O + NADP + Isopentenyldiphosphate | cytosol | 1.17.1.2 | CFLA_RS04880 | -

Subsystem: Terpenoid backbone biosynthesis